Transport, extracellular in Pandoraea pnomenusa
Subsystem of KBase model GCF_000767615.3, a genome-scale metabolic model of Pandoraea pnomenusa. It holds 4 reactions and 4 genes.
The model file names no subsystems; reactions are grouped by the subsystem or pathway that their identifiers have in BiGG, VMH, KEGG or MetaCyc, so a group may be only a fragment of its pathway.

reaction | equation | compartment | EC | gene rule | PMID
Na+/Proline-L symporter | L-Proline [extracellular space] + Na+ [extracellular space] <-> L-Proline [cytosol] + Na+ [cytosol] | several | - | LV28_RS24845 | -
calcium transport in/out via proton antiporter | Ca2+ [cytosol] + H+ [extracellular space] <-> Ca2+ [extracellular space] + H+ [cytosol] | several | 2.A.19.-.- | LV28_RS37825 | -
L-lactate reversible transport via proton symport | H+ [extracellular space] + L-Lactate [extracellular space] <-> H+ [cytosol] + L-Lactate [cytosol] | several | - | LV28_RS45010 | -
phosphate transport in/out via three Na+ symporter | Phosphate [extracellular space] + 3 Na+ [extracellular space] <-> Phosphate [cytosol] + 3 Na+ [cytosol] | several | 2.A.58.-.- | LV28_RS45435 | -

Genes: LV28_RS24845, LV28_RS37825, LV28_RS45010, LV28_RS45435